One subsystem of A. rectalis H1 (complicatedZ/CGP), a genome-scale metabolic model of an organism or community that the file does not name: 13 reactions and 11 genes.
The model file names no subsystems; reactions are grouped by the subsystem or pathway that their identifiers have in BiGG, VMH, KEGG or MetaCyc, so a group may be only a fragment of its pathway.

1. N-Ribosylnicotinamide:orthophosphate ribosyltransferase, EC 2.4.2.1
   Phosphate + N-Ribosylnicotinamide ⇌ H+ + Nicotinamide + Ribose 1-phosphate  (cytosol)
   Genes: GPLKCEIE_00548

2. Nicotinamide amidohydrolase, EC 3.5.1.19, 3.5.1.4
   H2O + Nicotinamide → NH3 + Niacin  (cytosol)
   Genes: GPLKCEIE_02670

3. nicotinic acid mononucleotide pyrophosphorylase, EC 2.4.2.11, 6.3.4.21
   H2O + ATP + PRPP + Niacin → ADP + Phosphate + PPi + H+ + Nicotinate ribonucleotide  (cytosol)
   Genes: GPLKCEIE_01803

4. ATP:nicotinamide-nucleotide adenylyltransferase, EC 2.7.7.1, 2.7.7.18
   ATP + Nicotinate ribonucleotide ⇌ PPi + Deamido-NAD  (cytosol)
   Genes: GPLKCEIE_01993

5. deamido-NAD+:ammonia ligase (AMP-forming), EC 6.3.1.5, 6.3.5.1
   ATP + NH3 + Deamido-NAD → NAD + PPi + AMP + 2 H+  (cytosol)
   Genes: GPLKCEIE_01417 or GPLKCEIE_02669

6. Nicotinate D-ribonucleotide:diphosphate phosphoribosyltransferase, EC 2.4.2.11
   PPi + Nicotinate ribonucleotide ⇌ PRPP + Niacin  (cytosol)
   Genes: GPLKCEIE_01803

7. Nicotinate-nucleotide:pyrophosphate phosphoribosyltransferase (carboxylating), EC 2.4.2.19
   H+ + PRPP + Quinolinate → CO2 + PPi + Nicotinate ribonucleotide  (cytosol)
   Genes: GPLKCEIE_01189

8. Nicotinate D-ribonucleoside:orthophosphate ribosyltransferase, EC 2.4.2.1
   Phosphate + Nicotinate D-ribonucleoside ⇌ H+ + Niacin + Ribose 1-phosphate  (cytosol)
   Genes: GPLKCEIE_00548

9. NAD+ phosphohydrolase, EC 3.6.1.22, 3.6.1.9
   H2O + NAD → AMP + 2 H+ + Nicotinamide ribonucleotide  (cytosol)
   Genes: GPLKCEIE_00556

10. ATP:nicotinamide-nucleotide adenylyltransferase, EC 2.7.7.1, 2.7.7.18
   ATP + Nicotinamide ribonucleotide → NAD + PPi  (cytosol)
   Genes: GPLKCEIE_01993

11. ATP:NAD+ 2'-phosphotransferase, EC 2.7.1.23
   ATP + NAD → NADP + ADP + H+  (cytosol)
   Genes: GPLKCEIE_02415

12. L-aspartate:oxygen oxidoreductase, EC 1.4.3.16
   O2 + L-Aspartate → H2O2 + H+ + Iminoaspartate  (cytosol)
   Genes: GPLKCEIE_01188

13. glycerone phosphate:iminosuccinate alkyltransferase (cyclizing), EC 2.5.1.72
   Glycerone-phosphate + Iminoaspartate → 2 H2O + Phosphate + Quinolinate  (cytosol)
   Genes: GPLKCEIE_01187

Genes: GPLKCEIE_01187, GPLKCEIE_01189, GPLKCEIE_02670, GPLKCEIE_01993, GPLKCEIE_00548, GPLKCEIE_01803, GPLKCEIE_00556, GPLKCEIE_02415, GPLKCEIE_01188, GPLKCEIE_01417, GPLKCEIE_02669

Subsystem: Nicotinate and nicotinamide metabolism